KBase model GCF_000785495.1: Sulfur metabolism
Organism: Pimelobacter simplex
3 reactions and 4 genes.
The model file names no subsystems; reactions are grouped by the subsystem or pathway that their identifiers have in BiGG, VMH, KEGG or MetaCyc, so a group may be only a fragment of its pathway.

1. AMP,sulfite:thioredoxin-disulfide oxidoreductase(adenosine-5'-phosphosulfate-forming) (rxn05256_c0), EC 1.8.4.10
   APS + trdrd -> AMP + H+ + Sulfite + trdox  (cytosol)
   Genes: KR76_RS15390

2. adenosine 3',5'-bisphosphate,sulfite:oxidized-thioredoxin oxidoreductase (3'-phosphoadenosine-5'-phosphosulfate -forming) (rxn05239_c0), EC 1.8.4.8
   3-phosphoadenylylsulfate + trdrd -> Adenosine 3-5-bisphosphate + H+ + Sulfite + trdox  (cytosol)
   Genes: KR76_RS15390

3. FMNH2-dependent monooxygenase (methanesulfonate) (rxn08468_c0), EC 1.14.14.34
   O2 + FMNH2 + methanesulfonate -> H2O + FMN + Formaldehyde + H+ + Sulfite  (cytosol)
   Genes: KR76_RS25630 and KR76_RS19245 and KR76_RS21720